Metabolic pathways - Sphingomonas nostoxanthinifaciens (part 5 of 6)
KEGG pathway snos01100
Organism: Sphingomonas nostoxanthinifaciens (Prokaryotes > Bacteria > Alphaproteobacteria > Sphingomonas)
Genes are placed on KEGG's reference pathway by orthology. The organism may not use every step.
Only part of this genome's gene assignments is listed here.

Further reactions:
  2-Oxoglutarate <=> L-Glutamate. 2 L-Glutamate + NADP+ <=> L-Glutamine + 2-Oxoglutarate + NADPH + H+ (R00114, EC 1.4.1.13). Catalysed by glutamate synthase (NADPH) large chain: gltB.
  L-Glutamate <=> (S)-1-Pyrroline-5-carboxylate. (S)-1-Pyrroline-5-carboxylate + NAD+ + 2 H2O <=> L-Glutamate + NADH + H+ (R00707, EC 1.2.1.88). Catalysed by RHH-type transcriptional regulator, proline utilization regulon repressor / proline dehydrogenase / delta 1-pyrroline-5-carboxylate dehydrogenase: putA.
  2-Oxoglutarate <=> L-Glutamate. L-Glutamate + NAD+ + H2O <=> 2-Oxoglutarate + Ammonia + NADH + H+ (R00243, EC 1.4.1.2). Catalysed by glutamate dehydrogenase: K8P63_18325.
  Glyoxylate <=> Glycolate. Glycolate + NADP+ <=> Glyoxylate + NADPH + H+ (R00465, EC 1.1.1.79). Catalysed by glyoxylate/hydroxypyruvate reductase: K8P63_09175, K8P63_15550.
  L-erythro-4-Hydroxyglutamate <=> L-1-Pyrroline-3-hydroxy-5-carboxylate. L-1-Pyrroline-3-hydroxy-5-carboxylate + NAD+ + 2 H2O <=> L-erythro-4-Hydroxyglutamate + NADH + H+ (R04444, EC 1.2.1.88). Catalysed by RHH-type transcriptional regulator, proline utilization regulon repressor / proline dehydrogenase / delta 1-pyrroline-5-carboxylate dehydrogenase: putA.
  L-erythro-4-Hydroxyglutamate <=> L-1-Pyrroline-3-hydroxy-5-carboxylate. L-1-Pyrroline-3-hydroxy-5-carboxylate + NADP+ + 2 H2O <=> L-erythro-4-Hydroxyglutamate + NADPH + H+ (R04445, EC 1.2.1.88). Catalysed by RHH-type transcriptional regulator, proline utilization regulon repressor / proline dehydrogenase / delta 1-pyrroline-5-carboxylate dehydrogenase: putA.
  L-erythro-4-Hydroxyglutamate <=> L-4-Hydroxyglutamate semialdehyde. L-erythro-4-Hydroxyglutamate + NADH + H+ <=> L-4-Hydroxyglutamate semialdehyde + NAD+ + H2O (R05051, EC 1.2.1.88). Catalysed by RHH-type transcriptional regulator, proline utilization regulon repressor / proline dehydrogenase / delta 1-pyrroline-5-carboxylate dehydrogenase: putA.
  (4R)-4-Hydroxy-2-oxoglutarate <=> L-erythro-4-Hydroxyglutamate. D-Aspartate + (4R)-4-Hydroxy-2-oxoglutarate <=> Oxaloacetate + L-erythro-4-Hydroxyglutamate (R05053, EC 2.6.1.21). Catalysed by D-alanine transaminase: K8P63_19850.
  Hydroxypyruvate <=> 2-Hydroxy-3-oxopropanoate (R01394, EC 5.3.1.22). Catalysed by hydroxypyruvate isomerase: K8P63_07210.
  alpha-Aminopropiononitrile <=> Alanine. alpha-Aminopropiononitrile + 2 H2O <=> Alanine + Ammonia (R03542, EC 3.5.5.1). Catalysed by nitrilase: K8P63_10660.
  gamma-Amino-gamma-cyanobutanoate <=> Glutamate. gamma-Amino-gamma-cyanobutanoate + 2 H2O <=> Glutamate + Ammonia (R01887, EC 3.5.5.1). Catalysed by nitrilase: K8P63_10660.
  L-Aspartate <=> D-Aspartate (R00491, EC 5.1.1.13). Catalysed by aspartate racemase: K8P63_02195.
  Pyruvate <=> (S)-Lactate. (S)-Lactate + 2 Ferricytochrome c <=> Pyruvate + 2 Ferrocytochrome c + 2 H+ (R00196, EC 1.1.2.3). Catalysed by L-lactate dehydrogenase (cytochrome): lldD (K8P63_02125), K8P63_12775.
  Acetate <=> Acetyl adenylate. ATP + Acetate <=> Diphosphate + Acetyl adenylate (R00316, EC 6.2.1.1). Catalysed by acetyl-CoA synthetase: acs.
  Acetyl adenylate <=> Acetyl-CoA. Acetyl adenylate + CoA <=> AMP + Acetyl-CoA (R00236, EC 6.2.1.1). Catalysed by acetyl-CoA synthetase: acs.
  Acetaldehyde <=> Acetate. Acetaldehyde + NADP+ + H2O <=> Acetate + NADPH + H+ (R00711, EC 1.2.1.-). Catalysed by aldehyde dehydrogenase: K8P63_12265.
  Phosphonoacetate <=> Acetate. Phosphonoacetate + H2O <=> Acetate + Orthophosphate (R00318, EC 3.11.1.2). Catalysed by phosphonoacetate hydrolase: phnA (K8P63_15330).
  Pyruvate <=> Acetyl-CoA. Pyruvate + CoA + NAD+ <=> Acetyl-CoA + CO2 + NADH + H+ (R00209, EC 1.2.1.104). Catalysed by pyruvate dehydrogenase E1 component subunit alpha: pdhA (K8P63_03850); pyruvate dehydrogenase E1 component subunit beta: K8P63_03855; dihydrolipoyl dehydrogenase: K8P63_06160, lpdA; pyruvate dehydrogenase E2 component (dihydrolipoyllysine-residue acetyltransferase): K8P63_01500.
  Pyruvate <=> (R)-Lactate. (R)-Lactate + NAD+ <=> Pyruvate + NADH + H+ (R00704, EC 1.1.1.28). Catalysed by D-lactate dehydrogenase (quinone): dld (K8P63_00650), dld (K8P63_03655).
  Pyruvate <=> L-Cysteine. L-Cysteine + H2O <=> Hydrogen sulfide + Pyruvate + Ammonia (R00782, EC 4.4.1.13). Catalysed by cysteine-S-conjugate beta-lyase: metC.
  L-Cystine <=> Thiocysteine. L-Cystine + H2O <=> Pyruvate + Ammonia + Thiocysteine (R02408, EC 4.4.1.13). Catalysed by cysteine-S-conjugate beta-lyase: metC.
  Pyruvate <=> D-Alanine. D-Alanine + 2-Oxoglutarate <=> Pyruvate + D-Glutamate (R01148, EC 2.6.1.21). Catalysed by D-alanine transaminase: K8P63_19850.
  D-Alanine <=> D-Alanyl-D-alanine. ATP + 2 D-Alanine <=> ADP + Orthophosphate + D-Alanyl-D-alanine (R01150, EC 6.3.2.4). Catalysed by D-alanine-D-alanine ligase: K8P63_01645.
  Pyruvate <=> D-Alanine. D-Amino acid + Pyruvate <=> 2-Oxo acid + D-Alanine (R01344, EC 2.6.1.21). Catalysed by D-alanine transaminase: K8P63_19850.
  Pyruvate <=> Mercaptopyruvate. Mercaptopyruvate + Thioredoxin <=> Hydrogen sulfide + Pyruvate + Thioredoxin disulfide (R03105, EC 2.8.1.2). Catalysed by thiosulfate/3-mercaptopyruvate sulfurtransferase: K8P63_02960.
  L-Cysteine <=> D-Cysteine (R00903, EC 5.1.1.10). Catalysed by amino-acid racemase: K8P63_05060.
  D-Cysteine <=> Pyruvate. D-Cysteine + H2O <=> Hydrogen sulfide + Ammonia + Pyruvate (R01874, EC 4.4.1.15). Catalysed by D-cysteine desulfhydrase: K8P63_02190.
  Pyruvate <=> Acetate. Pyruvate + Ubiquinone + H2O <=> Acetate + Ubiquinol + CO2 (R03145, EC 1.2.5.1). Catalysed by pyruvate dehydrogenase (quinone): K8P63_09750, poxB (K8P63_12990).
  Pyruvate <=> (R)-Lactate. (R)-Lactate + Quinone <=> Pyruvate + Hydroquinone (R11591, EC 1.1.5.12). Catalysed by D-lactate dehydrogenase (quinone): dld.
  Phosphoenolpyruvate <=> Pyruvate. Nucleoside triphosphate + Pyruvate <=> NDP + Phosphoenolpyruvate (R02320, EC 2.7.1.40). Catalysed by pyruvate kinase: pyk.
  Oxaloacetate <=> L-Aspartate. L-Aspartate + H2O + Oxygen <=> Oxaloacetate + Ammonia + Hydrogen peroxide (R00357, EC 1.4.3.16). Catalysed by L-aspartate oxidase: nadB.
  2-Oxoglutarate <=> Succinyl-CoA. 2-Oxoglutarate + CoA + NAD+ <=> Succinyl-CoA + CO2 + NADH + H+ (R08549, EC 1.2.1.105). Catalysed by dihydrolipoyl dehydrogenase: K8P63_06160, lpdA; 2-oxoglutarate dehydrogenase E2 component (dihydrolipoamide succinyltransferase): odhB.
  D-Glutamate <=> D-Glutamine. D-Glutamine + H2O <=> D-Glutamate + Ammonia (R01579, EC 3.5.1.2). Catalysed by phosphoribosylformylglycinamidine synthase subunit PurQ / glutaminase: purQ.
  L-Glutamine <=> D-Glutamine (R00579, EC 5.1.1.10). Catalysed by amino-acid racemase: K8P63_05060.
  2-Methylprop-2-enoyl-CoA <=> (S)-3-Hydroxyisobutyryl-CoA. 2-Methylprop-2-enoyl-CoA + H2O <=> (S)-3-Hydroxyisobutyryl-CoA (R04224, EC 4.2.1.17). Catalysed by enoyl-CoA hydratase: K8P63_13275.
  D-Phenylalanine <=> Phenylpyruvate. D-Phenylalanine + 2-Oxoglutarate <=> Phenylpyruvate + D-Glutamate (R01582, EC 2.6.1.21). Catalysed by D-alanine transaminase: K8P63_19850.
  Mandelonitrile <=> Prunasin. Prunasin + H2O <=> Mandelonitrile + D-Glucose (R02558, EC 3.2.1.21). Catalysed by beta-glucosidase: K8P63_03350, K8P63_06665, K8P63_08575, K8P63_11895, K8P63_12560, K8P63_17045; beta-glucosidase: K8P63_10485, K8P63_11455, K8P63_11890.
  Prunasin <=> Amygdalin. Prunasin + D-Glucose <=> Amygdalin + H2O (R02985, EC 3.2.1.21). Catalysed by beta-glucosidase: K8P63_03350, K8P63_06665, K8P63_08575, K8P63_11895, K8P63_12560, K8P63_17045; beta-glucosidase: K8P63_10485, K8P63_11455, K8P63_11890.
  Quercetin <=> Isoquercitrin. Isoquercitrin + H2O <=> Quercetin + beta-D-Glucose (R13065, EC 3.2.1.21). Catalysed by beta-glucosidase: K8P63_03350, K8P63_06665, K8P63_08575, K8P63_11895, K8P63_12560, K8P63_17045; beta-glucosidase: K8P63_10485, K8P63_11455, K8P63_11890.
  Itaconate <=> Itaconyl-CoA. ATP + Itaconate + CoA <=> ADP + Orthophosphate + Itaconyl-CoA (R02404, EC 6.2.1.5). Catalysed by succinyl-CoA synthetase alpha subunit: sucD; succinyl-CoA synthetase beta subunit: sucC.
  GTP <=> GMP. GTP + H2O <=> GMP + Diphosphate (R00426, EC 3.6.1.9). Catalysed by nucleoside triphosphate diphosphatase: mazG.
  GTP <=> Guanosine 3'-diphosphate 5'-triphosphate. ATP + GTP <=> AMP + Guanosine 3'-diphosphate 5'-triphosphate (R00429, EC 2.7.6.5). Catalysed by GTP diphosphokinase / guanosine-3',5'-bis(diphosphate) 3'-diphosphatase: K8P63_20395.
  Guanosine 3'-diphosphate 5'-triphosphate <=> Guanosine 3',5'-bis(diphosphate). Guanosine 3'-diphosphate 5'-triphosphate + H2O <=> Guanosine 3',5'-bis(diphosphate) + Orthophosphate (R03409, EC 3.6.1.11, 3.6.1.40). Catalysed by exopolyphosphatase / guanosine-5'-triphosphate,3'-diphosphate pyrophosphatase: K8P63_00735, K8P63_16300.
  Guanosine 3',5'-bis(diphosphate) <=> GDP. Guanosine 3',5'-bis(diphosphate) + H2O <=> GDP + Diphosphate (R00336, EC 3.1.7.2). Catalysed by GTP diphosphokinase / guanosine-3',5'-bis(diphosphate) 3'-diphosphatase: K8P63_20395.
  GDP <=> GTP. GTP + Pyruvate <=> GDP + Phosphoenolpyruvate (R00430, EC 2.7.1.40). Catalysed by pyruvate kinase: pyk.
  Xanthosine 5'-phosphate <=> Xanthosine. Xanthosine 5'-phosphate + H2O <=> Xanthosine + Orthophosphate (R02719, EC 3.1.3.5). Catalysed by 5'/3'-nucleotidase: surE.
  dGTP <=> dGMP. dGTP + H2O <=> dGMP + Diphosphate (R01855, EC 3.6.1.-). Catalysed by XTP/dITP diphosphohydrolase: rdgB (K8P63_09030).
  dGTP <=> Deoxyguanosine. dGTP + H2O <=> Deoxyguanosine + Triphosphate (R01856, EC 3.1.5.1). Catalysed by dGTPase: K8P63_17270.
  Deoxyguanosine <=> dGMP. dGMP + H2O <=> Deoxyguanosine + Orthophosphate (R01968, EC 3.1.3.5). Catalysed by 5'/3'-nucleotidase: surE.
  Tetrahydrofolate <=> 10-Formyltetrahydrofolate. L-Methionyl-tRNA + 10-Formyltetrahydrofolate <=> Tetrahydrofolate + N-Formylmethionyl-tRNA (R03940, EC 2.1.2.9). Catalysed by methionyl-tRNA formyltransferase: fmt (K8P63_03980).
  Thiosulfate <=> Sulfite. Thiosulfate + Cyanide ion <=> Sulfite + Thiocyanate (R01931, EC 2.8.1.1). Catalysed by thiosulfate/3-mercaptopyruvate sulfurtransferase: K8P63_02960.
  AMP <=> Adenine. AMP + H2O <=> Adenine + D-Ribose 5-phosphate (R00182, EC 3.2.2.4). Catalysed by AMP nucleosidase: K8P63_14300.
  Adenosine <=> Adenine. Adenosine + Orthophosphate <=> Adenine + alpha-D-Ribose 1-phosphate (R01561, EC 2.4.2.1). Catalysed by purine-nucleoside/S-methyl-5'-thioadenosine phosphorylase / adenosine deaminase: pgeF.
  AMP <=> Adenine. AMP + Diphosphate <=> Adenine + 5-Phospho-alpha-D-ribose 1-diphosphate (R00190, EC 2.4.2.7). Catalysed by adenine phosphoribosyltransferase: K8P63_03395.
  ATP <=> AMP. ATP + H2O <=> AMP + Diphosphate (R00087, EC 3.6.1.9). Catalysed by nucleoside triphosphate diphosphatase: mazG.
  dATP <=> dADP. dATP + Pyruvate <=> dADP + Phosphoenolpyruvate (R01138, EC 2.7.1.40). Catalysed by pyruvate kinase: pyk.
  dADP <=> dAMP. ATP + dAMP <=> ADP + dADP (R01547, EC 2.7.4.3). Catalysed by adenylate kinase: K8P63_19285.
  dAMP <=> Deoxyadenosine. dAMP + H2O <=> Deoxyadenosine + Orthophosphate (R02088, EC 3.1.3.5). Catalysed by 5'/3'-nucleotidase: surE.
  Sulfite <=> Sulfate. Sulfite + Oxygen + H2O <=> Sulfate + Hydrogen peroxide (R00533, EC 1.8.3.1). Catalysed by sulfite oxidase: K8P63_16075.
  Dimethyl sulfone <=> Methanesulfonic acid. Dimethyl sulfone + 2 Reduced FMN + 2 Oxygen <=> Methanesulfonic acid + Formaldehyde + 2 FMN + 2 H2O (R10203, EC 1.14.14.35). Catalysed by dimethylsulfone monooxygenase: K8P63_03260.
  Methanesulfonic acid <=> Sulfite. Methanesulfonic acid + Reduced FMN + Oxygen <=> FMN + Sulfite + H2O + Formaldehyde (R10206, EC 1.14.14.34, 1.14.14.5). Catalysed by FMN reductase: K8P63_08710.
  Methanethiol <=> Dimethyl sulfide. S-Adenosyl-L-methionine + Methanethiol <=> S-Adenosyl-L-homocysteine + Dimethyl sulfide (R11546, EC 2.1.1.334). Catalysed by methanethiol S-methyltransferase: K8P63_00220.
  L-Methionine <=> Methanethiol. L-Methionine + H2O <=> Methanethiol + Ammonia + 2-Oxobutanoate (R00654, EC 4.4.1.11). Catalysed by methionine-gamma-lyase: K8P63_00150.
  Cob(I)yrinate a,c diamide <=> Adenosyl cobyrinate a,c diamide. Cob(I)yrinate a,c diamide + ATP <=> Adenosyl cobyrinate a,c diamide + Triphosphate (R05220, EC 2.5.1.17). Catalysed by cob(I)alamin adenosyltransferase: K8P63_01205.
  1-(5'-Phosphoribosyl)-5-amino-4-imidazolecarboxamide <=> 5-Amino-4-imidazolecarboxyamide. 1-(5'-Phosphoribosyl)-5-amino-4-imidazolecarboxamide + Diphosphate <=> 5-Amino-4-imidazolecarboxyamide + 5-Phospho-alpha-D-ribose 1-diphosphate (R04378, EC 2.4.2.7). Catalysed by adenine phosphoribosyltransferase: K8P63_03395.
  Hypoxanthine <=> Adenine. Adenine + H2O <=> Hypoxanthine + Ammonia (R01244, EC 3.5.4.2). Catalysed by adenine deaminase: K8P63_09940.
  Dimethylallyl diphosphate <=> tRNA containing 6-isopentenyladenosine. Dimethylallyl diphosphate + tRNA adenine <=> Diphosphate + tRNA containing 6-isopentenyladenosine (R01122, EC 2.5.1.75). Catalysed by tRNA dimethylallyltransferase: miaA (K8P63_01075).
  alpha-D-Glucose <=> D-Fructose (R00878, EC 5.3.1.5). Catalysed by xylose isomerase: xylA (K8P63_08600).
  D-Fructose 1-phosphate <=> Glycerone phosphate. D-Fructose 1-phosphate <=> Glycerone phosphate + D-Glyceraldehyde (R02568, EC 4.1.2.13). Catalysed by fructose-bisphosphate aldolase, class I: K8P63_17050.
  D-Mannose <=> D-Mannose 6-phosphate. Protein N(pi)-phospho-L-histidine + D-Mannose <=> Protein histidine + D-Mannose 6-phosphate (R02630, EC 2.7.1.191). Catalysed by mannose PTS system EIIA component: K8P63_07875.
  alpha-D-Glucose <=> beta-D-Glucose (R01602, EC 5.1.3.3). Catalysed by aldose 1-epimerase: K8P63_00715, K8P63_11995.
  beta-D-Glucose <=> beta-D-Glucose 6-phosphate. ATP + beta-D-Glucose <=> ADP + beta-D-Glucose 6-phosphate (R01600, EC 2.7.1.2). Catalysed by glucokinase: K8P63_14175.
  CTP <=> CMP. CTP + H2O <=> CMP + Diphosphate (R00515, EC 3.6.1.9, 3.6.1.-). Catalysed by nucleoside triphosphate diphosphatase: mazG; nucleoside triphosphate pyrophosphatase: K8P63_19705, K8P63_20550.
  CMP <=> Cytidine. CMP + H2O <=> Cytidine + Orthophosphate (R00511, EC 3.1.3.5). Catalysed by 5'/3'-nucleotidase: surE.
  Cytidine <=> Uridine. Cytidine + H2O <=> Uridine + Ammonia (R01878, EC 3.5.4.5). Catalysed by cytidine deaminase: K8P63_16245.
  CDP <=> CMP. ATP + CMP <=> ADP + CDP (R00512, EC 2.7.4.25). Catalysed by CMP/dCMP kinase: cmk (K8P63_13020).
  dCTP <=> dUTP. dCTP + H2O <=> dUTP + Ammonia (R02325, EC 3.5.4.13). Catalysed by dCTP deaminase: dcd (K8P63_16255).
  dUDP <=> dUMP. ATP + dUMP <=> ADP + dUDP (R02098, EC 2.7.4.9). Catalysed by dTMP kinase: tmk.
  D-Lysine <=> 6-Amino-2-oxohexanoate. D-Lysine + 2-Oxo acid <=> 6-Amino-2-oxohexanoate + D-Amino acid (R02851, EC 2.6.1.21). Catalysed by D-alanine transaminase: K8P63_19850.
  L-Serine <=> D-Serine (R00589, EC 5.1.1.10). Catalysed by amino-acid racemase: K8P63_05060.
  L-Serine <=> 5,10-Methylenetetrahydromethanopterin. L-Serine + 5,6,7,8-Tetrahydromethanopterin <=> 5,10-Methylenetetrahydromethanopterin + Glycine + H2O (R09099, EC 2.1.2.1). Catalysed by glycine hydroxymethyltransferase: K8P63_19795.
  Chitobiose <=> N-Acetyl-D-glucosamine. Chitobiose + H2O <=> 2 N-Acetyl-D-glucosamine (R00022, EC 3.2.1.52). Catalysed by beta-N-acetylhexosaminidase: nagZ (K8P63_00960).
  Uroporphyrinogen I <=> Coproporphyrinogen I. Uroporphyrinogen I <=> Coproporphyrinogen I + 4 CO2 (R04972, EC 4.1.1.37). Catalysed by uroporphyrinogen decarboxylase: hemE.
  Heme <=> Heme O. Heme + H2O + trans,trans-Farnesyl diphosphate <=> Heme O + Diphosphate (R07411, EC 2.5.1.141). Catalysed by heme o synthase: K8P63_00495.
  Heme O <=> Heme A. Heme O + H2O + 2 Acceptor <=> Heme A + 2 Reduced acceptor (R07412, EC 1.17.99.9). Catalysed by heme a synthase: K8P63_14595.
  Hydroxyproline <=> L-1-Pyrroline-3-hydroxy-5-carboxylate. Hydroxyproline + NAD+ <=> L-1-Pyrroline-3-hydroxy-5-carboxylate + NADH + H+ (R03291, EC 1.5.1.2). Catalysed by pyrroline-5-carboxylate reductase: proC.
  Hydroxyproline <=> L-1-Pyrroline-3-hydroxy-5-carboxylate. Hydroxyproline + NADP+ <=> L-1-Pyrroline-3-hydroxy-5-carboxylate + NADPH + H+ (R03293, EC 1.5.1.2). Catalysed by pyrroline-5-carboxylate reductase: proC.
  alpha-D-Ribose 1-phosphate <=> D-Ribose 5-phosphate (R01057, EC 5.4.2.2). Catalysed by phosphoglucomutase: K8P63_07535.
  UMP <=> UTP. UTP + H2O <=> UMP + Diphosphate (R00662, EC 3.6.1.9, 3.6.1.-). Catalysed by nucleoside triphosphate diphosphatase: mazG; nucleoside triphosphate pyrophosphatase: K8P63_19705, K8P63_20550.
  UMP <=> Uridine. UMP + H2O <=> Uridine + Orthophosphate (R00963, EC 3.1.3.5). Catalysed by 5'/3'-nucleotidase: surE.
  Riboflavin <=> FMN. FMN + H2O <=> Riboflavin + Orthophosphate (R00548, EC 3.1.3.2). Catalysed by acid phosphatase (class A): K8P63_12395, K8P63_16260.
  Thiamin diphosphate <=> Thiamin triphosphate. Thiamin diphosphate + ADP <=> Thiamin triphosphate + AMP (R11319, EC 2.7.4.3). Catalysed by adenylate kinase: K8P63_19285.
  Menaquinone <=> Menaquinol. Menaquinone + H+ + NADH <=> Menaquinol + NAD+ (R02964, EC 1.6.5.2). Catalysed by NAD(P)H dehydrogenase (quinone): wrbA (K8P63_01275).
  3,4-Dihydroxybenzoate <=> 4-Carboxy-2-hydroxymuconate semialdehyde. 3,4-Dihydroxybenzoate + Oxygen <=> 4-Carboxy-2-hydroxymuconate semialdehyde (R01632, EC 1.13.11.8). Catalysed by protocatechuate 4,5-dioxygenase, alpha chain: ligA (K8P63_14320); protocatechuate 4,5-dioxygenase, beta chain: K8P63_14325.
  4-Hydroxybenzoate <=> 3,4-Dihydroxybenzoate. 4-Hydroxybenzoate + Oxygen + NADPH + H+ <=> 3,4-Dihydroxybenzoate + NADP+ + H2O (R01298, EC 1.14.13.2). Catalysed by p-hydroxybenzoate 3-monooxygenase: pobA (K8P63_12545).
  2-Polyprenyl-6-methoxyphenol <=> 2-Polyprenyl-6-methoxy-1,4-benzoquinone. 2-Polyprenyl-6-methoxyphenol + Oxygen <=> 2-Polyprenyl-6-methoxy-1,4-benzoquinone + H2O (R08773, EC 1.14.13.-). Catalysed by 2-octaprenyl-6-methoxyphenol hydroxylase: K8P63_04330.
  2-Polyprenyl-6-methoxy-1,4-benzoquinone <=> 2-Polyprenyl-3-methyl-6-methoxy-1,4-benzoquinone. 2-Polyprenyl-6-methoxy-1,4-benzoquinone + S-Adenosyl-L-methionine <=> 2-Polyprenyl-3-methyl-6-methoxy-1,4-benzoquinone + S-Adenosyl-L-homocysteine (R08774). Catalysed by demethylmenaquinone methyltransferase / 2-methoxy-6-polyprenyl-1,4-benzoquinol methylase: ubiE.
  Links Ubiquinol and Ubiquinone. 2 Ubiquinol + Oxygen + 8 H+ <=> 2 Ubiquinone + 2 H2O + 8 H+ (R11335, EC 7.1.1.3). Catalysed by cytochrome o ubiquinol oxidase subunit I: K8P63_16005.
  meso-2,6-Diaminoheptanedioate <=> UDP-N-acetylmuramoyl-L-alanyl-gamma-D-glutamyl-meso-2,6-diaminopimelate. ATP + UDP-N-acetylmuramoyl-L-alanyl-D-glutamate + meso-2,6-Diaminoheptanedioate <=> ADP + Orthophosphate + UDP-N-acetylmuramoyl-L-alanyl-gamma-D-glutamyl-meso-2,6-diaminopimelate (R02788, EC 6.3.2.13). Catalysed by UDP-N-acetylmuramoyl-L-alanyl-D-glutamate--2,6-diaminopimelate ligase: K8P63_01605.
  UDP-N-acetylmuramoyl-L-alanyl-D-glutamyl-6-carboxy-L-lysyl-D-alanyl-D-alanine <=> Undecaprenyl-diphospho-N-acetylmuramoyl-L-alanyl-D-glutamyl-meso-2,6-diaminopimeloyl-D-alanyl-D-alanine. UDP-N-acetylmuramoyl-L-alanyl-D-glutamyl-6-carboxy-L-lysyl-D-alanyl-D-alanine + di-trans,poly-cis-Undecaprenyl phosphate <=> UMP + Undecaprenyl-diphospho-N-acetylmuramoyl-L-alanyl-D-glutamyl-meso-2,6-diaminopimeloyl-D-alanyl-D-alanine (R05630, EC 2.7.8.13). Catalysed by phospho-N-acetylmuramoyl-pentapeptide-transferase: mraY (K8P63_01615).
  Undecaprenyl-diphospho-N-acetylmuramoyl-L-alanyl-D-glutamyl-meso-2,6-diaminopimeloyl-D-alanyl-D-alanine <=> Undecaprenyl-diphospho-N-acetylmuramoyl-(N-acetylglucosamine)-L-alanyl-D-glutamyl-meso-2,6-diaminopimeloyl-D-alanyl-D-alanine. Undecaprenyl-diphospho-N-acetylmuramoyl-L-alanyl-D-glutamyl-meso-2,6-diaminopimeloyl-D-alanyl-D-alanine + UDP-N-acetyl-alpha-D-glucosamine <=> Undecaprenyl-diphospho-N-acetylmuramoyl-(N-acetylglucosamine)-L-alanyl-D-glutamyl-meso-2,6-diaminopimeloyl-D-alanyl-D-alanine + UDP (R05032, EC 2.4.1.227). Catalysed by UDP-N-acetylglucosamine--N-acetylmuramyl-(pentapeptide) pyrophosphoryl-undecaprenol N-acetylglucosamine transferase: murG (K8P63_01630).
  UDP-glucose <=> D-Glucose 1-phosphate. UDP-glucose + H2O <=> UMP + D-Glucose 1-phosphate (R00287, EC 3.6.1.9). Catalysed by nucleoside triphosphate diphosphatase: mazG.
  Sucrose <=> D-Glucose + D-Fructose. Sucrose + H2O <=> D-Fructose + D-Glucose (R00801, EC 3.2.1.20). Catalysed by alpha-glucosidase: K8P63_12065.
  alpha,alpha-Trehalose <=> D-Glucose. alpha,alpha-Trehalose + H2O <=> 2 D-Glucose (R00010, EC 3.2.1.28). Catalysed by alpha,alpha-trehalase: treF (K8P63_07465).
  alpha,alpha'-Trehalose 6-phosphate <=> alpha,alpha-Trehalose. alpha,alpha'-Trehalose 6-phosphate + H2O <=> alpha,alpha-Trehalose + Orthophosphate (R02778, EC 3.1.3.12). Catalysed by trehalose 6-phosphate phosphatase: otsB (K8P63_03190).
  Cellobiose <=> D-Glucose. Cellobiose + H2O <=> 2 D-Glucose (R00306, EC 3.2.1.21). Catalysed by beta-glucosidase: K8P63_03350, K8P63_06665, K8P63_08575, K8P63_11895, K8P63_12560, K8P63_17045; beta-glucosidase: K8P63_10485, K8P63_11455, K8P63_11890.
  Cellodextrin <=> Cellobiose. Cellodextrin + (n-2) H2O <=> (n-2) D-Glucose + Cellobiose (R02887, EC 3.2.1.21). Catalysed by beta-glucosidase: K8P63_03350, K8P63_06665, K8P63_08575, K8P63_11895, K8P63_12560, K8P63_17045; beta-glucosidase: K8P63_10485, K8P63_11455, K8P63_11890.
  beta-D-Glucoside <=> D-Glucose. beta-D-Glucoside + H2O <=> D-Glucose + ROH (R03527, EC 3.2.1.21). Catalysed by beta-glucosidase: K8P63_03350, K8P63_06665, K8P63_08575, K8P63_11895, K8P63_12560, K8P63_17045; beta-glucosidase: K8P63_10485, K8P63_11455, K8P63_11890.
  O-Succinyl-L-homoserine <=> L-Homocysteine. O-Succinyl-L-homoserine + Hydrogen sulfide <=> L-Homocysteine + Succinate (R01288, EC 2.5.1.-). Catalysed by O-succinylhomoserine sulfhydrylase: K8P63_04060.
  3-Indoleacetonitrile <=> Indole-3-acetate. 3-Indoleacetonitrile + 2 H2O <=> Indole-3-acetate + Ammonia (R03093, EC 3.5.5.1). Catalysed by nitrilase: K8P63_10660.
  L-Formylkynurenine <=> Formylanthranilate. L-Formylkynurenine + H2O <=> Formylanthranilate + L-Alanine (R03936, EC 3.7.1.3). Catalysed by kynureninase: kynU.
  Anthranilate <=> L-Kynurenine. L-Kynurenine + H2O <=> Anthranilate + L-Alanine (R00987, EC 3.7.1.3). Catalysed by kynureninase: kynU.
  3-Hydroxyanthranilate <=> Cinnavalininate. 2 3-Hydroxyanthranilate + 4 Oxygen <=> Cinnavalininate + 2 Superoxide + 2 Hydrogen peroxide + 2 H+ (R02670, EC 1.11.1.6). Catalysed by catalase: K8P63_15855.
  Nicotinate D-ribonucleotide <=> Deamino-NAD+. Deamino-NAD+ + H2O <=> AMP + Nicotinate D-ribonucleotide (R03004, EC 3.6.1.22, 3.6.1.9). Catalysed by NAD+ diphosphatase: nudC (K8P63_08745); nucleoside triphosphate diphosphatase: mazG.
  Nicotinate D-ribonucleotide <=> Nicotinate D-ribonucleoside. Nicotinate D-ribonucleotide + H2O <=> Nicotinate D-ribonucleoside + Orthophosphate (R03346, EC 3.1.3.5). Catalysed by 5'/3'-nucleotidase: surE.
  NAD+ <=> NADP+. ATP + NAD+ <=> ADP + NADP+ (R00104, EC 2.7.1.23). Catalysed by NAD+ kinase: K8P63_09990.
  dGDP <=> dGTP. dGTP + Pyruvate <=> dGDP + Phosphoenolpyruvate (R01858, EC 2.7.1.40). Catalysed by pyruvate kinase: pyk.
  dGDP <=> dGMP. ATP + dGMP <=> ADP + dGDP (R02090, EC 2.7.4.8). Catalysed by guanylate kinase: gmk.
  dCDP <=> dCMP. ATP + dCMP <=> ADP + dCDP (R01665, EC 2.7.4.25). Catalysed by CMP/dCMP kinase: cmk.
  L-Alanine <=> Pyruvate. L-Alanine + NAD+ + H2O <=> Pyruvate + Ammonia + NADH + H+ (R00396, EC 1.4.1.1). Catalysed by alanine dehydrogenase: ald (K8P63_09645).
  L-Alanine <=> D-Alanine (R00401, EC 5.1.1.1). Catalysed by alanine racemase: K8P63_04300.
  L-Arginine <=> D-Arginine (R00567, EC 5.1.1.10). Catalysed by amino-acid racemase: K8P63_05060.
  D-Arginine <=> 5-Guanidino-2-oxopentanoate. D-Arginine + 2-Oxo acid <=> 5-Guanidino-2-oxopentanoate + D-Amino acid (R02924, EC 2.6.1.21). Catalysed by D-alanine transaminase: K8P63_19850.
  Indole <=> L-Tryptophan. L-Serine + Indole <=> L-Tryptophan + H2O (R00674, EC 4.2.1.20). Catalysed by tryptophan synthase alpha chain: trpA; tryptophan synthase beta chain: trpB.
  Pyridoxal phosphate <=> Pyridoxamine phosphate. Pyridoxamine phosphate + H2O + Oxygen <=> Pyridoxal phosphate + Ammonia + Hydrogen peroxide (R00277, EC 1.4.3.5). Catalysed by pyridoxamine 5'-phosphate oxidase: pdxH.
  D-Gluconic acid <=> D-Glucono-1,5-lactone. D-Glucono-1,5-lactone + H2O <=> D-Gluconic acid (R01519, EC 3.1.1.17). Catalysed by gluconolactonase: K8P63_16045.
  D-Glucono-1,5-lactone <=> beta-D-Glucose. beta-D-Glucose + NAD+ <=> D-Glucono-1,5-lactone + NADH + H+ (R01520, EC 1.1.1.47). Catalysed by glucose 1-dehydrogenase: K8P63_05665.
  D-Glucono-1,5-lactone <=> beta-D-Glucose. beta-D-Glucose + NADP+ <=> D-Glucono-1,5-lactone + NADPH + H+ (R01521, EC 1.1.1.47). Catalysed by glucose 1-dehydrogenase: K8P63_05665.
  D-Glucono-1,5-lactone <=> D-Glucose. D-Glucose + Ubiquinone <=> D-Glucono-1,5-lactone + Ubiquinol (R06620, EC 1.1.5.2). Catalysed by quinoprotein glucose dehydrogenase: K8P63_00700, K8P63_03405, K8P63_09670.
  D-Gluconic acid <=> 6-Phospho-D-gluconate. ATP + D-Gluconic acid <=> ADP + 6-Phospho-D-gluconate (R01737, EC 2.7.1.12). Catalysed by gluconokinase: K8P63_04030.
  O-Phospho-L-serine <=> L-Cysteine. O-Phospho-L-serine + Hydrogen sulfide <=> L-Cysteine + Orthophosphate (R07274, EC 2.5.1.47). Catalysed by cysteine synthase: K8P63_01575, cysK.
  Tryptamine <=> Indole-3-acetaldehyde. Tryptamine + H2O + Oxygen <=> Indole-3-acetaldehyde + Ammonia + Hydrogen peroxide (R02173, EC 1.4.3.4). Catalysed by monoamine oxidase: K8P63_10230.
  Thymidine <=> dTMP. ATP + Thymidine <=> ADP + dTMP (R01567, EC 2.7.1.21). Catalysed by thymidine kinase: K8P63_02235.
  dTTP <=> dTMP. dTTP + H2O <=> dTMP + Diphosphate (R11323, EC 3.6.1.9, 3.6.1.-). Catalysed by nucleoside triphosphate diphosphatase: mazG; nucleoside triphosphate pyrophosphatase: K8P63_19705, K8P63_20550.
  Thymidine <=> dTMP. dTMP + H2O <=> Thymidine + Orthophosphate (R01569, EC 3.1.3.5). Catalysed by 5'/3'-nucleotidase: surE.
  7,8-Diaminononanoate <=> 8-Amino-7-(carboxyamino)nonanoate. 7,8-Diaminononanoate + CO2 <=> 8-Amino-7-(carboxyamino)nonanoate (R12933, EC 6.3.3.3). Catalysed by dethiobiotin synthetase: bioD.
  3-Oxopimeloyl-CoA <=> Glutaryl-CoA. 3-Oxopimeloyl-CoA + CoA <=> Glutaryl-CoA + Acetyl-CoA (R05586, EC 2.3.1.16). Catalysed by acetyl-CoA acyltransferase: K8P63_19765.
  Maltose <=> D-Glucose. Maltose + H2O <=> 2 D-Glucose (R00028, EC 3.2.1.20). Catalysed by alpha-glucosidase: K8P63_12065.
  Maltose <=> D-Glucose. Amylose + n D-Glucose <=> n Maltose (R05196, EC 2.4.1.25). Catalysed by 4-alpha-glucanotransferase: malQ.
  Naringenin <=> Naringenin 7-O-beta-D-glucoside. Naringenin 7-O-beta-D-glucoside + H2O <=> Naringenin + beta-D-Glucose (R13081, EC 3.2.1.21). Catalysed by beta-glucosidase: K8P63_03350, K8P63_06665, K8P63_08575, K8P63_11895, K8P63_12560, K8P63_17045; beta-glucosidase: K8P63_10485, K8P63_11455, K8P63_11890.
  Tyramine <=> 4-Hydroxyphenylacetaldehyde. Tyramine + H2O + Oxygen <=> 4-Hydroxyphenylacetaldehyde + Ammonia + Hydrogen peroxide (R02382, EC 1.4.3.4). Catalysed by monoamine oxidase: K8P63_10230.
  (S)-4-Hydroxymandelonitrile <=> Dhurrin. Dhurrin + H2O <=> (S)-4-Hydroxymandelonitrile + beta-D-Glucose (R10035, EC 3.2.1.21). Catalysed by beta-glucosidase: K8P63_03350, K8P63_06665, K8P63_08575, K8P63_11895, K8P63_12560, K8P63_17045; beta-glucosidase: K8P63_10485, K8P63_11455, K8P63_11890.
  3-Dehydrosphinganine <=> Oxidized ceramide. 3-Dehydrosphinganine + Acyl-CoA <=> Oxidized ceramide + CoA (R13552, EC 2.3.1.-). Catalysed by bacterial ceramide synthase: K8P63_18600.
